One subsystem of SRR9221997.asm1 (Gibbons-Lab/2021_microbiome_course_data), a genome-scale metabolic model of an organism or community that the file does not name: 36 reactions and 22 genes.
The model file names no subsystems; reactions are grouped by the subsystem or pathway that their identifiers have in BiGG, VMH, KEGG or MetaCyc, so a group may be only a fragment of its pathway.

1. Aminobutyraldehyde dehydrogenase, EC 1.2.1.-, 1.2.1.19, 1.2.1.3
   4-Aminobutanal + H2O + NAD+ => 4-Aminobutanoate + 2 H+ + NADH  (cytosol)
   Genes: k141_106_41 or k141_106_8
   Rhea 19105, 19106; KEGG R02549; MetaNetX MNXR95191

2. 4-aminobutyrate transaminase, EC 2.6.1.19
   4-Aminobutanoate + 2-Oxoglutarate => L-Glutamate + Succinic semialdehyde  (cytosol)
   Genes: k141_26_6
   Rhea 23352, 23353; KEGG R01648; MetaNetX MNXR95186

3. N-acetylglutamate synthase, EC 2.3.1.1
   Acetyl-CoA + L-Glutamate => N-Acetyl-L-glutamate + CoA + H+  (cytosol)
   Genes: k141_26_4
   Rhea 24292, 24293; KEGG R00259; MetaNetX MNXR95259

4. Acetylglutamate kinase, EC 2.7.2.8
   N-Acetyl-L-glutamate + ATP => N-Acetyl-L-glutamyl 5-phosphate + ADP  (cytosol)
   Rhea 14629, 14630; KEGG R02649; MetaNetX MNXR95256

5. N-acetyl-g-glutamyl-phosphate reductase, EC 1.2.1.38
   N-Acetyl-L-glutamate 5-semialdehyde + NADP+ + Phosphate <=> N-Acetyl-L-glutamyl 5-phosphate + H+ + NADPH  (cytosol)
   Genes: k141_26_3
   Rhea 21588, 21589; KEGG R03443; MetaNetX MNXR95530

6. Acetylornithine transaminase, EC 2.6.1.11
   N2-Acetyl-L-ornithine + 2-Oxoglutarate <=> N-Acetyl-L-glutamate 5-semialdehyde + L-Glutamate  (cytosol)
   Genes: k141_26_6
   Rhea 18049, 18050; KEGG R02283; MetaNetX MNXR95388

7. Glutamate 5-kinase, EC 2.7.2.11
   ATP + L-Glutamate => ADP + L-Glutamate 5-phosphate  (cytosol)
   Genes: k141_24_3 or k141_24_4
   Rhea 14877, 14878; KEGG R00239; MetaNetX MNXR100277

8. Glutamate-5-semialdehyde dehydrogenase, EC 1.2.1.41
   L-Glutamate 5-phosphate + H+ + NADPH => L-Glutamate 5-semialdehyde + NADP+ + Phosphate  (cytosol)
   Genes: k141_24_4
   Rhea 19541, 19542; KEGG R03313; MetaNetX MNXR99896

9. L-glutamate 5-semialdehyde dehydratase (spontaneous)
   L-Glutamate 5-semialdehyde => 1-Pyrroline-5-carboxylate + H2O + H+  (cytosol)
   Genes: none (spontaneous)
   Rhea 28234, 28235; KEGG R03314; MetaNetX MNXR99897

10. Pyrroline-5-carboxylate reductase, EC 1.5.1.2
   1-Pyrroline-5-carboxylate + 2 H+ + NADPH => NADP+ + L-Proline  (cytosol)
   Genes: k141_147_15
   Rhea 14109, 14110; KEGG R01251; MetaNetX MNXR102302

11. Pyrroline-5-carboxylate reductase(nadh), EC 1.5.1.2, 1.5.99.8
   1-Pyrroline-5-carboxylate + 2 H+ + NADH => NAD+ + L-Proline  (cytosol)
   Genes: k141_147_15
   Rhea 14105, 14106; KEGG R01248; MetaNetX MNXR102303

12. Ornithine transaminase, EC 2.6.1.13
   2-Oxoglutarate + Ornithine <=> L-Glutamate 5-semialdehyde + L-Glutamate  (cytosol)
   Genes: k141_26_6
   Rhea 25160, 25161; KEGG R00667; MetaNetX MNXR102220

13. Glutamate 5 semialdehyde dehydrogenase, EC 1.2.1.41
   L-Glutamate 5-phosphate + H+ + NADH => L-Glutamate 5-semialdehyde + NAD+ + Phosphate  (cytosol)
   Genes: k141_24_4
   MetaNetX MNXR99898

14. Succinate-semialdehyde dehydrogenase (NAD), EC 1.2.1.16, 1.2.1.24
   H2O + NAD+ + Succinic semialdehyde => 2 H+ + NADH + Succinate  (cytosol)
   Genes: k141_106_41 or k141_106_8
   Rhea 13217, 13218; KEGG R00713; MetaNetX MNXR104540

15. Succinate-semialdehyde dehydrogenase (NADP), EC 1.2.1.16, 1.2.1.79
   H2O + NADP+ + Succinic semialdehyde => 2 H+ + NADPH + Succinate  (cytosol)
   Genes: k141_106_41 or k141_106_8
   Rhea 13213, 13214; KEGG R00714; MetaNetX MNXR104541

16. Acetylornithine deacetylase, EC 3.5.1.14, 3.5.1.16
   N2-Acetyl-L-ornithine + H2O => Acetate + Ornithine  (cytosol)
   Genes: k141_160_5 or k141_26_4
   Rhea 15941, 15942; KEGG R00669; MetaNetX MNXR95377

17. Ornithine carbamoyltransferase, EC 2.1.3.3
   Carbamoyl phosphate + Ornithine <=> L-Citrulline + H+ + Phosphate  (cytosol)
   Genes: k141_26_7
   Rhea 19513, 19514; KEGG R01398; MetaNetX MNXR102137

18. Argininosuccinate synthase, EC 6.3.4.5
   L-Aspartate + ATP + L-Citrulline => AMP + N(omega)-(L-Arginino)succinate + H+ + Diphosphate  (cytosol)
   Genes: k141_161_4 or k141_161_5
   Rhea 10932, 10933; KEGG R01954; MetaNetX MNXR138060

19. Argininosuccinate lyase, EC 4.3.2.1
   N(omega)-(L-Arginino)succinate <=> L-Arginine + Fumarate  (cytosol)
   Genes: k141_161_4 or k141_161_5
   Rhea 24020, 24021; KEGG R01086; MetaNetX MNXR138059

20. Arginine decarboxylase, EC 4.1.1.19
   L-Arginine + H+ => Agmatine + CO2  (cytosol)
   Genes: k141_169_37
   Rhea 17641, 17642; KEGG R00566; MetaNetX MNXR95940

21. Agmatinase, EC 3.5.3.11
   Agmatine + H2O => Putrescine + Urea  (cytosol)
   Rhea 13929, 13930; KEGG R01157; MetaNetX MNXR95554

22. Arginine racemase
   L-Arginine <=> D-Arginine  (cytosol)
   Genes: k141_141_10

23. L Arginine pyruvate transaminase, EC 2.6.1.84
   L-Arginine + Pyruvate <=> 2-Oxoarginine + L-Alanine  (cytosol)
   Genes: k141_183_17
   Rhea 13833, 13834; KEGG R08197; MetaNetX MNXR96038

24. Ornithine carbamoyltransferase  catabolic
   L-Citrulline + H+ + Phosphate => Carbamoyl phosphate + Ornithine  (cytosol)
   Genes: k141_26_7

25. Ornithine Decarboxylase, EC 4.1.1.17
   H+ + Ornithine => CO2 + Putrescine  (cytosol)
   Genes: k141_169_37
   Rhea 22964, 22965; KEGG R00670; MetaNetX MNXR102209

26. Aminopeptidase (pro-gly)
   H2O + L-Prolinylglycine => Glycine + L-Proline  (cytosol)
   Genes: k141_42_14
   Rhea 28799, 28800; MetaNetX MNXR95829

27. Carbamoyl-phosphate synthase (glutamine-hydrolysing), EC 6.3.5.5
   2 ATP + L-Glutamine + H2O + Bicarbonate => 2 ADP + Carbamoyl phosphate + L-Glutamate + 2 H+ + Phosphate  (cytosol)
   Genes: k141_183_32 or k141_183_33 or k141_183_34 or k141_183_35 or (k141_183_34 and k141_183_35)
   Rhea 18633, 18634; KEGG R00575; MetaNetX MNXR96485

28. L hydroxyproline reductase  NAD, EC 1.5.1.12, 1.5.1.2
   L 1 Pyrroline 3 hydroxy 5 carboxylate + 2 H+ + NADH => Trans 4 Hydroxy L proline + NAD+  (cytosol)
   Genes: k141_147_15
   KEGG R03291; MetaNetX MNXR100698

29. L hydroxyproline reductase  NADP, EC 1.5.1.12, 1.5.1.2
   L 1 Pyrroline 3 hydroxy 5 carboxylate + 2 H+ + NADPH <=> Trans 4 Hydroxy L proline + NADP+  (cytosol)
   Genes: k141_147_15
   KEGG R03293; MetaNetX MNXR100699

30. 5-methylthioribose kinase, EC 2.7.1.100
   5-Methylthio-D-ribose + ATP => 5-Methylthio-5-deoxy-D-ribose 1-phosphate + ADP + H+  (cytosol)
   Rhea 22312, 22313; KEGG R04143; MetaNetX MNXR101760

31. 5-methylthioribose-1-phosphate isomerase, EC 5.3.1.23
   5-Methylthio-5-deoxy-D-ribose 1-phosphate <=> 5-Methylthio-5-deoxy-D-ribulose 1-phosphate  (cytosol)
   Rhea 19989, 19990; KEGG R04420; MetaNetX MNXR101759

32. 5-Methylthio-5-deoxy-D-ribulose 1-phosphate dehydratase, EC 4.2.1.109
   5-Methylthio-5-deoxy-D-ribulose 1-phosphate => 2,3-diketo-5-methylthio-1-phosphopentane + H2O  (cytosol)
   Rhea 15549, 15550; KEGG R07392; MetaNetX MNXR125830

33. L-1-pyrroline-3-hydroxy-5-carboxylate dehydrogenase, EC 1.2.1.88, 1.5.1.12
   L 1 Pyrroline 3 hydroxy 5 carboxylate + 2 H2O + NAD+ => L erythro 4 Hydroxyglutamate + H+ + NADH  (cytosol)
   Rhea 31155, 31156; KEGG R04444; MetaNetX MNXR102616

34. L erythro 4 Hydroxyglutamate2 oxoglutarate aminotransferase, EC 2.6.1.23
   2-Oxoglutarate + L erythro 4 Hydroxyglutamate => 4 Hydroxy 2 oxoglutarate + L-Glutamate  (cytosol)
   Genes: k141_106_22 or k141_183_17 or k141_187_23
   MetaNetX MNXR97908

35. PY5CCR
   L 1 Pyrroline 3 hydroxy 5 carboxylate + NADH + 2 H+ => Trans 4 Hydroxy L proline + NAD+  (cytosol)
   Genes: k141_147_15

36. PY5CCR2
   L 1 Pyrroline 3 hydroxy 5 carboxylate + NADPH + 2 H+ => Trans 4 Hydroxy L proline + NADP+  (cytosol)
   Genes: k141_147_15

Subsystem: Arginine and proline metabolism